One subsystem of SRR9220773.asm1 (Gibbons-Lab/2021_microbiome_course_data), a genome-scale metabolic model of an organism or community that the file does not name: 7 reactions and 3 genes.
The model file names no subsystems; reactions are grouped by the subsystem or pathway that their identifiers have in BiGG, VMH, KEGG or MetaCyc, so a group may be only a fragment of its pathway.

reaction | equation | compartment | EC | gene rule | PMID
Alpha-N-arabinofuranosidase | Alpha-L-Arabinan (3 subunits) + 2 H2O -> 3 L-Arabinose | extracellular space | - | k141_20_594 | -
D-arabinitol transport in via proton symporter | D-Arabitol [extracellular space] + H+ [extracellular space] -> D-Arabitol [cytosol] + H+ [cytosol] | several | - | k141_20_760 | -
D-arabitol dehydrogenase | D-Arabitol + NAD+ <-> H+ + NADH + D-Xylulose | cytosol | 1.1.1.11 | - | -
Arabinose reductase | L-Arabinose + H+ + NADPH -> L Arabinitol + NADP+ | cytosol | 1.1.1.2, 1.1.1.21 | k141_15_77 | -
Ribitol transport in via proton symporter | H+ [extracellular space] + Ribitol [extracellular space] -> H+ [cytosol] + Ribitol [cytosol] | several | - | k141_20_760 | -
Ribitol dehydrogenase | NAD+ + Ribitol <-> H+ + NADH + D-Ribulose | cytosol | 1.1.1.56 | - | -
D-ribulokinase (D-ribulose) | ATP + D-Ribulose -> ADP + H+ + D-Ribulose 5-phosphate | cytosol | 2.7.1.16, 2.7.1.47 | - | -

Subsystem: Pentose and glucuronate interconversions